AGORA2 Lactobacillus reuteri F275 JCM 1112: Vitamin B2 metabolism
Organism: Lactobacillus reuteri F275 JCM 1112
12 reactions and 12 genes.
Reactions are grouped by the subsystem they have in other AGORA2 strains.

- D-ribulose 5-phosphate(2-) → 3,4-dihydroxy-2-butanone 4-phosphate + Formate + proton in the cytoplasm. 3,4-Dihydroxy-2-butanone-4-phosphate synthase (EC 4.1.99.12), encoded by 557433.3.peg.894.
- 4-(1-D-Ribitylamino)-5-aminouracil + 3,4-dihydroxy-2-butanone 4-phosphate → 6,7-Dimethyl-8-(1-D-ribityl)lumazine + 2 Water + hydrogenphosphate in the cytoplasm. riboflavin synthase (EC 2.5.1.9), encoded by 557433.3.peg.895.
- 2 6,7-Dimethyl-8-(1-D-ribityl)lumazine → 4-(1-D-Ribitylamino)-5-aminouracil + Riboflavin in the cytoplasm. riboflavin synthase (EC 2.5.1.9), encoded by 557433.3.peg.893.
- ATP + Riboflavin → ADP + FMN + proton in the cytoplasm. Riboflavin Kinase (EC 2.7.1.26), encoded by 557433.3.peg.719.
- ATP + FMN + proton → Flavin adenine dinucleotide oxidized + Diphosphate in the cytoplasm. FMN Adenylyltransferase (EC 2.7.7.2), encoded by 557433.3.peg.719.
- FMN + proton + Nicotinamide adenine dinucleotide phosphate - reduced → Reduced FMN + Nicotinamide adenine dinucleotide phosphate in the cytoplasm. FMN reductase (EC 1.5.1.29), encoded by 557433.3.peg.1614.
- 4 Fe2+ + 4 proton + O2 → 4 Fe3+ + 2 Water in the cytoplasm. Ferroxidase (EC 1.16.3.1), encoded by 557433.3.peg.1477 or 557433.3.peg.1705.
- GTP + 3 Water → 2,5-Diamino-6-hydroxy-4-(5-phosphoribosylamino)-pyrimidine + Formate + 2 proton + Diphosphate in the cytoplasm. GTP cyclohydrolase II (EC 3.5.4.25), encoded by 557433.3.peg.894.
- 2,5-Diamino-6-hydroxy-4-(5-phosphoribosylamino)-pyrimidine + Water + proton → 5-Amino-6-(5-phosphoribosylamino)uracil + Ammonium in the cytoplasm. diaminohydroxyphosphoribosylaminopyrimidine deaminase (EC 3.5.4.26), encoded by 557433.3.peg.892.
- 5-Amino-6-(5-phosphoribosylamino)uracil + proton + Nicotinamide adenine dinucleotide phosphate - reduced → 5-Amino-6-(5-phosphoribitylamino)uracil + Nicotinamide adenine dinucleotide phosphate in the cytoplasm. 5-amino-6-(5-phosphoribosylamino)uracil reductase (EC 1.1.1.193), encoded by 557433.3.peg.892.
- ATP + GTP → AMP + Guanosine 3-diphosphate 5-triphosphate + proton in the cytoplasm. GTP diphosphokinase (EC 2.7.6.5), encoded by 557433.3.peg.58 or 557433.3.peg.592 or 557433.3.peg.741.
- Water + NMN → hydrogenphosphate + N-Ribosylnicotinamide in the cytoplasm. 5-Nucleotidase (dTMP) (EC 3.1.3.35, 3.1.3.5, 3.1.3.89), encoded by 557433.3.peg.1074.

Genes: 557433.3.peg.892, 557433.3.peg.894, 557433.3.peg.1477, 557433.3.peg.1705, 557433.3.peg.719, 557433.3.peg.1614, 557433.3.peg.58, 557433.3.peg.592, 557433.3.peg.741, 557433.3.peg.1074, 557433.3.peg.895, 557433.3.peg.893